One subsystem of blankName (saracardoso/Metabolic_Models), a genome-scale metabolic model of Homo sapiens: 53 reactions and 40 genes.

1. MAR04681, EC 4.1.1.28
   H+ + phenylalanine => CO2 + phenethylamine  (cytosol)
   Genes: DDC

2. MAR04682, EC 1.4.3.4, 1.4.3.21
   H2O + O2 + phenethylamine => H+ + H2O2 + NH3 + phenylacetaldehyde  (cytosol)
   Genes: AOC1 or MAOB or AOC3 or AOC2 or MAOA Closed in the default model.

3. MAR04683, EC 1.2.1.5, 1.2.1.39
   H2O + NAD+ + phenylacetaldehyde => 2 H+ + NADH + phenylacetate  (cytosol)
   Genes: ALDH3B1 or ALDH3A1 or ALDH3B2 or ALDH1A3
   Evidence: PMID 15230339 Closed in the default model.

4. MAR04686, EC 1.2.1.5
   2 H+ + NADPH + phenylacetate => H2O + NADP+ + phenylacetaldehyde  (cytosol)
   Genes: ALDH3B1 or ALDH3A1 or ALDH3B2 or ALDH1A3
   Evidence: PMID 17379813, 18621017 Closed in the default model.

5. Formation of Tyraminium
   H+ + NADPH + O2 + phenethylamine => H2O + NADP+ + tyramine  (cytosol)
   Evidence: PMID 23683503

6. MAR08535, EC 2.8.2.1
   PAPS + tyramine => H+ + PAP + tyramine-O-sulfate  (cytosol)
   Genes: SULT1A1 or SULT1A2 or SULT1A4 or SULT1A3 Closed in the default model.

7. Formation of Dopamine
   H+ + NADPH + O2 + tyramine => dopamine + H2O + NADP+  (cytosol)
   Evidence: PMID 23683503 Closed in the default model.

8. MAR07689, EC 2.8.2.1
   dopamine + PAPS => dopamine-3-O-sulfate + H+ + PAP  (cytosol)
   Genes: SULT1A1 or SULT1A2 or SULT1A4 or SULT1A3

9. Dopamine 4-O-Sulfotransferase, EC 2.8.2.1
   dopamine + PAPS => H+ + PAP + Dopamine 4-O-Sulphate  (cytosol)
   Genes: SULT1A1 or SULT1A3
   Evidence: PMID 23683503

10. Dopamine 4-O-Glucuronidation, EC 2.4.1.17
   dopamine + UDP-glucuronate => H+ + UDP + Dopamine-4-O-Glucuronide  (cytosol)
   Genes: (CHPF and CHSY1) or CSGALNACT1 or CSGALNACT2 or CHSY3
   Evidence: PMID 19116261

11. Dopamine 3-O-Glucuronidation, EC 2.4.1.17
   dopamine + UDP-glucuronate => H+ + UDP + Dopamine-3-O-Glucuronide  (cytosol)
   Genes: (CHPF and CHSY1) or CSGALNACT1 or CSGALNACT2 or CHSY3
   Evidence: PMID 23683503

12. Tyrosinase: Dopamine Oxidation, EC 1.14.18.1
   2 dopamine + O2 => 2 dopamine-O-quinone + 2 H2O  (cytosol)
   Genes: TYR
   Evidence: PMID 10563835

13. Dopamine-O-Quinone Cysteine Addition
   cysteine + dopamine-O-quinone => 5-S-Cysteinyldopamine  (cytosol)
   Evidence: PMID 9952424 Closed in the default model.

14. MAR04702, EC 4.1.1.-
   homogentisate + NADPH + O2 => CO2 + gentisate aldehyde + H2O + NADP+  (cytosol)

15. MAR04703, EC 1.2.1.29
   gentisate aldehyde + H2O + NAD+ => 2,5-dihydroxybenzoate + 2 H+ + NADH  (cytosol)
   Genes: AOX1
   Evidence: PMID 11569919, 16143537

16. MAR04704, EC 1.2.3.1
   gentisate aldehyde + H2O + O2 => 2,5-dihydroxybenzoate + H+ + H2O2  (cytosol)
   Genes: AOX1
   Evidence: PMID 11569919, 16143537 Closed in the default model.

17. MAR07701, EC 1.11.1.-, 1.6.3.1
   H+ + NADPH + O2 => H2O2 + NADP+  (cytosol)
   Genes: DUOX1 or DUOX2 Closed in the default model.

18. MAR08094
   noradrenaline + PAPS => H+ + norepinephrine sulfate + PAP  (cytosol)
   Genes: SULT1A3

19. MAR08529, EC 1.4.3.6, 1.4.3.21, 1.4.3.22
   H2O + methylamine + O2 => formaldehyde + H+ + H2O2 + NH3  (cytosol)
   Genes: AOC1 or AOC3 or AOC2 Closed in the default model.

20. MAR03935, EC 4.4.1.22
   formaldehyde + GSH <=> hydroxymethylglutathione  (cytosol)
   Genes: HMGCL

21. MAR08530, EC 1.1.1.1
   formaldehyde + GSH + NAD+ => formylglutathione + H+ + NADH  (cytosol)
   Genes: ADHFE1 or ADH6 or ADH1A or ADH7 or ADH1B or ADH5 or ADH4 or ADH1C Closed in the default model.

22. MAR08534, EC 2.8.2.1
   PAPS + triiodothyronine => 3,5,3-triiodothyronine-4-sulfate + H+ + PAP  (cytosol)
   Genes: SULT1A1 or SULT1A2 or SULT1A4 or SULT1A3 Closed in the default model.

23. MAR08537, EC 1.14.16.2
   O2 + tetrahydrobiopterin + tyrosine => 4alpha-hydroxytetrahydrobiopterin + L-dopa  (cytosol)
   Genes: TH Closed in the default model.

24. MAR08542, EC 1.14.18.1
   2 L-dopa + O2 => 2 H2O + 2 L-dopaquinone  (cytosol)
   Genes: TYR

25. MAR08541, EC 1.14.18.1
   O2 + 2 tyrosine => 2 L-dopa  (cytosol)
   Genes: TYR Closed in the default model.

26. Methylamine Oxidase, EC 1.4.3.6
   H2O + methylamine + O2 => formaldehyde + H2O2 + NH4+  (cytosol)
   Genes: AOC1 or AOC3 or AOC2
   Evidence: PMID 11136547, 14715500, 9131641 Closed in the default model.

27. Acetylation of Tyrosine, EC 2.3.1.1
   acetyl-CoA + tyrosine => CoA + H+ + N-Acetyl-Tyrosine  (mitochondria)
   Evidence: PMID 7705801, 2507878, 11005799 Closed in the default model.

28. Alternative Route for Formation of Succinylacetone, from Fumarylacetoacetate
   fumarylacetoacetate + H+ + NADH => NAD+ + Succinyl-Acetoacetate  (cytosol)
   Evidence: PMID 270706, 8790725, 12052898, 16448836, 7246125, 8776026

29. Alternative Route for Formation of Succinylacetone, from Succinyl-Acetoacetate
   H+ + Succinyl-Acetoacetate => CO2 + Succinylacetone  (cytosol)
   Evidence: PMID 270706, 8790725, 12052898, 16448836, 7246125, 8776026

30. Alternative Route for Formation of Succinylacetone, from Maleylacetoacetate
   4-maleylacetoacetate + H+ + NADH => NAD+ + Succinyl-Acetoacetate  (cytosol)
   Evidence: PMID 270706, 8790725, 12052898, 16448836, 7246125, 8776026 Closed in the default model.

31. Formation of Vanilpyruvic Acid from Vanilalanine, EC 2.6.1.2
   3-O-methyldopa + AKG => glutamate + Vanilpyruvic Acid  (cytosol)
   Genes: GPT2 or GPT Closed in the default model.

32. Formation of Vanil-Lactate
   H+ + NADH + Vanilpyruvic Acid => NAD+ + Vanil-Lactate  (cytosol) Closed in the default model.

33. Acetylation of 3-Methoxy-Tyrosine
   acetyl-CoA + 3-O-methyldopa => CoA + H+ + N-Acetylvanilalanine  (mitochondria) Closed in the default model.

34. 3, 4-Dihydroxyphenylethanol:NADP+ Reductase, EC 1.1.1.2
   3,4-dihydroxyphenylacetaldehyde + H+ + NADPH => NADP+ + 3,4-Dihydroxyphenylethanol  (cytosol)
   Genes: AKR1A1
   Evidence: PMID 10797558

35. Gamma-Glutamyltransferase, EC 2.3.2.2
   H2O + 5-S-glutathionyl-L-dopa => glutamate + 5-S-Cysteinylglycine Dopa  (extracellular)
   Genes: GGT5
   Evidence: PMID 9195564 Closed in the default model.

36. Cysteinylglycine Dipeptidase
   H2O + 5-S-Cysteinylglycine Dopa => glycine + 5-S-cysteinyldopa  (extracellular)
   Evidence: PMID 9195564 Closed in the default model.

37. MAR04685, EC 1.2.1.5, 1.2.1.39
   H2O + NAD+ + phenylacetaldehyde => 2 H+ + NADH + phenylacetate  (mitochondria)
   Genes: ALDH3B1 or ALDH3A1 or ALDH3B2 or ALDH1A3
   Evidence: PMID 15230339 Closed in the default model.

38. MAR04687, EC 1.2.1.5
   2 H+ + NADPH + phenylacetate => H2O + NADP+ + phenylacetaldehyde  (mitochondria)
   Genes: ALDH3B1 or ALDH3A1 or ALDH3B2 or ALDH1A3
   Evidence: PMID 17379813, 18621017 Closed in the default model.

39. MAR06988, EC 1.11.1.8
   2 H+ + H2O2 + 2 iodide => 2 H2O + iodine  (cytosol)
   Genes: TPO

40. MAR08543, EC 1.11.1.8
   3-iodo-L-tyrosine + iodine => 3,5-diiodo-L-tyrosine + H+ + iodide  (cytosol)
   Genes: TPO

41. MAR08544, EC 1.11.1.8
   iodine + tyrosine => 3-iodo-L-tyrosine + H+ + iodide  (cytosol)
   Genes: TPO

42. MAR08533, EC 1.14.18.1
   2 2-carboxy-2,3-dihydro-5,6-dihydroxyindole + O2 => 2 H2O + 2 L-dopachrome  (cytosol)
   Genes: TYR Closed in the default model.

43. MAR09733
   H+ + L-dopachrome => CO2 + 5,6-dihydroxyindole  (cytosol) Closed in the default model.

44. MAR09734, EC 1.14.18.1
   O2 + 2 5,6-dihydroxyindole => 2 H2O + 2 indole-5,6-quinone  (cytosol)
   Genes: TYR Closed in the default model.

45. MAR08540
   5,6-dihydroxyindole-2-carboxylate + O2 + indole-5,6-quinone => H2O + eumelanin  (cytosol) Closed in the default model.

46. RE3198C
   H+ + L-dopachrome + NADH => 2-carboxy-2,3-dihydro-5,6-dihydroxyindole + NAD+  (cytosol)
   Evidence: PMID 11744399 Closed in the default model.

47. L-Dopachrome Decarboxylation
   H+ + L-dopachrome => CO2 + dopaminochrome  (cytosol)
   Evidence: PMID 23683503 Closed in the default model.

48. 2, 3-Dihydro-1H-Indole-5, 6-Dione Tautomerization
   2,3-Dihydro-1H-Indole-5,6-Dione <=> dopaminochrome  (cytosol)

49. Tyrosinase: 5, 6-Dihydroxyindole Oxygen Oxidoreductase, EC 1.14.18.1
   2 dopaminochrome + O2 => 2 H2O + 2 indole-5,6-quinone  (cytosol)
   Genes: TYR
   Evidence: PMID 24548101 Closed in the default model.

50. Leukoaminochrome Autoxidation
   leukoaminochrome + O2 => H2O2 + 2,3-Dihydro-1H-Indole-5,6-Dione  (cytosol)
   Evidence: PMID 22966478 Closed in the default model.

51. Dt-Diaphorase: NADP Quinone Oxireductase
   H+ + NADPH + 2,3-Dihydro-1H-Indole-5,6-Dione => leukoaminochrome + NADP+  (cytosol)
   Genes: NQO1
   Evidence: PMID 22966478

52. Dt-Diaphorase: NAD Quinone Oxireductase
   H+ + NADH + 2,3-Dihydro-1H-Indole-5,6-Dione => leukoaminochrome + NAD+  (cytosol)
   Genes: NQO1
   Evidence: PMID 22966478

53. 2, 3-Dihydro-1H-Indole-5, 6-Dione Glutathione Conjugation, EC 2.5.1.18
   GSH + 2,3-Dihydro-1H-Indole-5,6-Dione => 4-S-Glutathionyl-5,6-Dihydroxyindoline  (cytosol)
   Genes: GSTM2
   Evidence: PMID 24548101 Closed in the default model.

Subsystem: Tyrosine metabolism